A KEGG organism pathway
Organism: Brucella suis ZW046 (Prokaryotes > Bacteria > Alphaproteobacteria > Brucella)
Derived from the reference map by orthology, which does not show that the pathway is active here.

Reactions
UDP-N-acetyl-alpha-D-glucosamine => UDP-N-acetyl-3-(1-carboxyvinyl)-D-glucosamine. Phosphoenolpyruvate + UDP-N-acetyl-alpha-D-glucosamine <=> UDP-N-acetyl-3-(1-carboxyvinyl)-D-glucosamine + Orthophosphate (R00660, EC 2.5.1.7). Catalysed by UDP-N-acetylglucosamine 1-carboxyvinyltransferase: IY72_01120.
UDP-N-acetyl-3-(1-carboxyvinyl)-D-glucosamine => UDP-N-acetylmuramate. UDP-N-acetylmuramate + NAD+ <=> UDP-N-acetyl-3-(1-carboxyvinyl)-D-glucosamine + NADH + H+ (R03191, EC 1.3.1.98). Catalysed by UDP-N-acetylmuramate dehydrogenase: IY72_06785.
UDP-N-acetylmuramate => UDP-N-acetylmuramoyl-L-alanine. ATP + UDP-N-acetylmuramate + L-Alanine <=> ADP + Orthophosphate + UDP-N-acetylmuramoyl-L-alanine (R03193, EC 6.3.2.8). Catalysed by UDP-N-acetylmuramate--alanine ligase: murC (IY72_06790).
UDP-N-acetylmuramoyl-L-alanine => UDP-N-acetylmuramoyl-L-alanyl-D-glutamate. ATP + UDP-N-acetylmuramoyl-L-alanine + D-Glutamate <=> ADP + Orthophosphate + UDP-N-acetylmuramoyl-L-alanyl-D-glutamate (R02783, EC 6.3.2.9). Catalysed by UDP-N-acetylmuramoylalanine--D-glutamate ligase: murD (IY72_06805).
UDP-N-acetylmuramoyl-L-alanyl-gamma-D-glutamyl-L-lysine + D-Alanyl-D-alanine => UDPMurNAc(oyl-L-Ala-D-gamma-Glu-L-Lys-D-Ala-D-Ala). ATP + UDP-N-acetylmuramoyl-L-alanyl-gamma-D-glutamyl-L-lysine + D-Alanyl-D-alanine <=> ADP + Orthophosphate + UDPMurNAc(oyl-L-Ala-D-gamma-Glu-L-Lys-D-Ala-D-Ala) (R04573, EC 6.3.2.10). Catalysed by UDP-N-acetylmuramoyl-tripeptide--D-alanyl-D-alanine ligase: IY72_06815.
UDPMurNAc(oyl-L-Ala-D-gamma-Glu-L-Lys-D-Ala-D-Ala) + di-trans,poly-cis-Undecaprenyl phosphate => MurAc(oyl-L-Ala-D-gamma-Glu-L-Lys-D-Ala-D-Ala)-diphospho-undecaprenol. UDPMurNAc(oyl-L-Ala-D-gamma-Glu-L-Lys-D-Ala-D-Ala) + di-trans,poly-cis-Undecaprenyl phosphate <=> UMP + MurAc(oyl-L-Ala-D-gamma-Glu-L-Lys-D-Ala-D-Ala)-diphospho-undecaprenol (R05629, EC 2.7.8.13). Catalysed by phospho-N-acetylmuramoyl-pentapeptide-transferase: mraY (IY72_06810).
MurAc(oyl-L-Ala-D-gamma-Glu-L-Lys-D-Ala-D-Ala)-diphospho-undecaprenol => Undecaprenyl-diphospho-N-acetylmuramoyl-(N-acetylglucosamine)-L-alanyl-gamma-D-glutamyl-L-lysyl-D-alanyl-D-alanine. MurAc(oyl-L-Ala-D-gamma-Glu-L-Lys-D-Ala-D-Ala)-diphospho-undecaprenol + UDP-N-acetyl-alpha-D-glucosamine <=> Undecaprenyl-diphospho-N-acetylmuramoyl-(N-acetylglucosamine)-L-alanyl-gamma-D-glutamyl-L-lysyl-D-alanyl-D-alanine + UDP (R05662, EC 2.4.1.227). Catalysed by UDP-N-acetylglucosamine--N-acetylmuramyl-(pentapeptide) pyrophosphoryl-undecaprenol N-acetylglucosamine transferase: IY72_06795.
UDP-N-acetylmuramoyl-L-alanyl-D-glutamate => UDP-N-acetylmuramoyl-L-alanyl-gamma-D-glutamyl-meso-2,6-diaminopimelate. ATP + UDP-N-acetylmuramoyl-L-alanyl-D-glutamate + meso-2,6-Diaminoheptanedioate <=> ADP + Orthophosphate + UDP-N-acetylmuramoyl-L-alanyl-gamma-D-glutamyl-meso-2,6-diaminopimelate (R02788, EC 6.3.2.13). Catalysed by UDP-N-acetylmuramoyl-L-alanyl-D-glutamate--2,6-diaminopimelate ligase: IY72_06820.
UDP-N-acetylmuramoyl-L-alanyl-gamma-D-glutamyl-meso-2,6-diaminopimelate + D-Alanyl-D-alanine => UDP-N-acetylmuramoyl-L-alanyl-D-glutamyl-6-carboxy-L-lysyl-D-alanyl-D-alanine. ATP + UDP-N-acetylmuramoyl-L-alanyl-gamma-D-glutamyl-meso-2,6-diaminopimelate + D-Alanyl-D-alanine <=> ADP + Orthophosphate + UDP-N-acetylmuramoyl-L-alanyl-D-glutamyl-6-carboxy-L-lysyl-D-alanyl-D-alanine (R04617, EC 6.3.2.10). Catalysed by UDP-N-acetylmuramoyl-tripeptide--D-alanyl-D-alanine ligase: IY72_06815.
UDP-N-acetylmuramoyl-L-alanyl-D-glutamyl-6-carboxy-L-lysyl-D-alanyl-D-alanine + di-trans,poly-cis-Undecaprenyl phosphate => Undecaprenyl-diphospho-N-acetylmuramoyl-L-alanyl-D-glutamyl-meso-2,6-diaminopimeloyl-D-alanyl-D-alanine. UDP-N-acetylmuramoyl-L-alanyl-D-glutamyl-6-carboxy-L-lysyl-D-alanyl-D-alanine + di-trans,poly-cis-Undecaprenyl phosphate <=> UMP + Undecaprenyl-diphospho-N-acetylmuramoyl-L-alanyl-D-glutamyl-meso-2,6-diaminopimeloyl-D-alanyl-D-alanine (R05630, EC 2.7.8.13). Catalysed by phospho-N-acetylmuramoyl-pentapeptide-transferase: mraY.
Undecaprenyl-diphospho-N-acetylmuramoyl-L-alanyl-D-glutamyl-meso-2,6-diaminopimeloyl-D-alanyl-D-alanine => Undecaprenyl-diphospho-N-acetylmuramoyl-(N-acetylglucosamine)-L-alanyl-D-glutamyl-meso-2,6-diaminopimeloyl-D-alanyl-D-alanine. Undecaprenyl-diphospho-N-acetylmuramoyl-L-alanyl-D-glutamyl-meso-2,6-diaminopimeloyl-D-alanyl-D-alanine + UDP-N-acetyl-alpha-D-glucosamine <=> Undecaprenyl-diphospho-N-acetylmuramoyl-(N-acetylglucosamine)-L-alanyl-D-glutamyl-meso-2,6-diaminopimeloyl-D-alanyl-D-alanine + UDP (R05032, EC 2.4.1.227). Catalysed by UDP-N-acetylglucosamine--N-acetylmuramyl-(pentapeptide) pyrophosphoryl-undecaprenol N-acetylglucosamine transferase: IY72_06795.
UDP-N-acetyl-3-(1-carboxyvinyl)-D-glucosamine => UDP-N-acetylmuramate. UDP-N-acetylmuramate + NADP+ <=> UDP-N-acetyl-3-(1-carboxyvinyl)-D-glucosamine + NADPH + H+ (R03192, EC 1.3.1.98). Catalysed by UDP-N-acetylmuramate dehydrogenase: IY72_06785.
D-Alanine <=> D-Alanyl-D-alanine. ATP + 2 D-Alanine <=> ADP + Orthophosphate + D-Alanyl-D-alanine (R01150, EC 6.3.2.4). Catalysed by D-alanine-D-alanine ligase: IY72_06035, IY72_06780.
trans,trans-Farnesyl diphosphate => di-trans,poly-cis-Undecaprenyl diphosphate. trans,trans-Farnesyl diphosphate + 8 Isopentenyl diphosphate <=> di-trans,poly-cis-Undecaprenyl diphosphate + 8 Diphosphate (R06447, EC 2.5.1.31). Catalysed by undecaprenyl diphosphate synthase: IY72_05485.
di-trans,poly-cis-Undecaprenyl diphosphate => di-trans,poly-cis-Undecaprenyl phosphate. di-trans,poly-cis-Undecaprenyl diphosphate + H2O <=> di-trans,poly-cis-Undecaprenyl phosphate + Orthophosphate (R05627, EC 3.6.1.27). Catalysed by undecaprenyl-diphosphatase: IY72_16145.

Other genes on the map
IY72_14115: peptidoglycan transglycosylase [K03814; EC 2.4.99.28]
IY72_08475: peptidoglycan transglycosylase [K03814; EC 2.4.99.28]
IY72_00450: penicillin-binding protein [K05366; EC 2.4.99.28, 3.4.16.4]
IY72_04295: penicillin-binding protein [K05366; EC 2.4.99.28, 3.4.16.4]
IY72_12045: penicillin-binding protein [K05366; EC 2.4.99.28, 3.4.16.4]
IY72_06825: cell division protein [K03587; EC 3.4.16.4]
IY72_04670: D-alanyl-D-alanine carboxypeptidase [K07258; EC 3.4.16.4]

The pathway described above: Peptidoglycan biosynthesis - Brucella suis ZW046
KEGG pathway bsg00550
Class: Metabolism > Glycan biosynthesis and metabolism
